One subsystem of AGORA2 Escherichia coli PA7, a genome-scale metabolic model of Escherichia coli PA7, version 2.01: 126 reactions and 11 genes.

1. 2-methylpropionyl-ACPmalonyl-[acyl-carrier-protein] C-acyltransferase (decarboxylating), EC 2.3.1.41
   2-methylpropionyl-ACP,isobutyryl-ACP + H+ + Malonyl-[acyl-carrier protein] -> 4-methyl-3-oxo-pentanoyl-ACP + acyl carrier protein + CO2  (cytosol)
   Genes: (ECPA7_RS16505 or ECPA7_RS15710 or ECPA7_RS16510) and ECPA7_RS15730

2. 4-methyl-3-oxo-pentanoyl-ACPNADP+ oxidoreductase, EC 1.1.1.100
   4-methyl-3-oxo-pentanoyl-ACP + H+ + NADPH <-> 4-methyl-3-hydroxy-pentanoyl-ACP + NADP+  (cytosol)
   Genes: ECPA7_RS15720 or ECPA7_RS16530

3. 3-methylbutanoyl-ACPmalonyl-[acyl-carrier-protein] C-acyltransferase (decarboxylating), EC 2.3.1.41
   3-methylbutanoyl-ACP,isovaleryl-ACP + H+ + Malonyl-[acyl-carrier protein] -> 5-methyl-3-oxo-hexanoyl-ACP + acyl carrier protein + CO2  (cytosol)
   Genes: ECPA7_RS15730 and (ECPA7_RS16505 or ECPA7_RS15710 or ECPA7_RS16510)

4. 5-methyl-3-oxo-hexanoyl-ACPNADP+ oxidoreductase, EC 1.1.1.100
   5-methyl-3-oxo-hexanoyl-ACP + H+ + NADPH <-> 5-methyl-3-hydroxy-hexanoyl-ACP + NADP+  (cytosol)
   Genes: ECPA7_RS15720 or ECPA7_RS16530

5. 5-methyl-3-hydroxy-hexanoyl-ACP hydro-lyase, EC 4.2.1.59
   5-methyl-3-hydroxy-hexanoyl-ACP -> 5-methyl-trans-hex-2-enoyl-ACP + H2O  (cytosol)

6. 5-methyl-trans-hex-2-enoyl-ACPNAD+ oxidoreductase (A-specific), EC 1.3.1.9
   5-methyl-trans-hex-2-enoyl-ACP + H+ + NADH -> 5-methyl-hexanoyl-ACP + NAD+  (cytosol)
   Genes: ECPA7_RS14000

7. 5-methyl-hexanoyl-ACPmalonyl-[acyl-carrier-protein] C-acyltransferase (decarboxylating), EC 2.3.1.41
   5-methyl-hexanoyl-ACP + H+ + Malonyl-[acyl-carrier protein] -> 7-methyl-3-oxo-octanoyl-ACP + acyl carrier protein + CO2  (cytosol)
   Genes: ECPA7_RS15730 and (ECPA7_RS15710 or ECPA7_RS16505 or ECPA7_RS16510)

8. 7-methyl-3-oxo-octanoyl-ACPNADP+ oxidoreductase, EC 1.1.1.100
   7-methyl-3-oxo-octanoyl-ACP + H+ + NADPH <-> 7-methyl-3-hydroxy-octanoyl-ACP + NADP+  (cytosol)
   Genes: ECPA7_RS15720 or ECPA7_RS16530

9. 7-methyl-3-hydroxy-octanoyl-ACP hydro-lyase, EC 4.2.1.59
   7-methyl-3-hydroxy-octanoyl-ACP -> 7-methyl-trans-oct-2-enoyl-ACP + H2O  (cytosol)

10. 7-methyl-trans-oct-2-enoyl-ACPNAD+ oxidoreductase (A-specific), EC 1.3.1.9
   7-methyl-trans-oct-2-enoyl-ACP + H+ + NADH -> 7-methyl-octanoyl-ACP + NAD+  (cytosol)
   Genes: ECPA7_RS14000

11. 7-methyl-octanoyl-ACPmalonyl-[acyl-carrier-protein] C-acyltransferase (decarboxylating), EC 2.3.1.41
   7-methyl-octanoyl-ACP + H+ + Malonyl-[acyl-carrier protein] -> 9-methyl-3-oxo-decanoyl-ACP + acyl carrier protein + CO2  (cytosol)
   Genes: ECPA7_RS15730 and (ECPA7_RS16505 or ECPA7_RS15710 or ECPA7_RS16510)

12. 9-methyl-3-oxo-decanoyl-ACPNADP+ oxidoreductase, EC 1.1.1.100
   9-methyl-3-oxo-decanoyl-ACP + H+ + NADPH <-> 9-methyl-3-hydroxy-decanoyl-ACP + NADP+  (cytosol)
   Genes: ECPA7_RS16530 or ECPA7_RS15720

13. 9-methyl-3-hydroxy-decanoyl-ACP hydro-lyase, EC 4.2.1.59
   9-methyl-3-hydroxy-decanoyl-ACP -> 9-methyl-trans-dec-2-enoyl-ACP + H2O  (cytosol)

14. 9-methyl-trans-dec-2-enoyl-ACPNAD+ oxidoreductase (A-specific), EC 1.3.1.9
   9-methyl-trans-dec-2-enoyl-ACP + H+ + NADH -> 9-methyl-decanoyl-ACP + NAD+  (cytosol)
   Genes: ECPA7_RS14000

15. 9-methyl-decanoyl-ACPmalonyl-[acyl-carrier-protein] C-acyltransferase (decarboxylating), EC 2.3.1.41
   9-methyl-decanoyl-ACP + H+ + Malonyl-[acyl-carrier protein] -> 11-methyl-3-oxo-dodecanoyl-ACP + acyl carrier protein + CO2  (cytosol)
   Genes: (ECPA7_RS16505 or ECPA7_RS15710 or ECPA7_RS16510) and ECPA7_RS15730

16. 11-methyl-3-oxo-dodecanoyl-ACPNADP+ oxidoreductase, EC 1.1.1.100
   11-methyl-3-oxo-dodecanoyl-ACP + H+ + NADPH <-> 11-methyl-3-hydroxy-dodecanoyl-ACP + NADP+  (cytosol)
   Genes: ECPA7_RS16530 or ECPA7_RS15720

17. 11-methyl-3-hydroxy-dodecanoyl-ACP hydro-lyase, EC 4.2.1.59
   11-methyl-3-hydroxy-dodecanoyl-ACP -> 11-methyl-trans-dodec-2-enoyl-ACP + H2O  (cytosol)

18. 11-methyl-trans-dodec-2-enoyl-ACPNAD+ oxidoreductase (A-specific), EC 1.3.1.9
   11-methyl-trans-dodec-2-enoyl-ACP + H+ + NADH -> 11-methyl-dodecanoyl-ACP + NAD+  (cytosol)
   Genes: ECPA7_RS14000

19. 11-methyl-dodecanoyl-ACPmalonyl-[acyl-carrier-protein] C-acyltransferase (decarboxylating), EC 2.3.1.41
   11-methyl-dodecanoyl-ACP + H+ + Malonyl-[acyl-carrier protein] -> 13-methyl-3-oxo-tetra-decanoyl-ACP + acyl carrier protein + CO2  (cytosol)
   Genes: (ECPA7_RS16510 or ECPA7_RS15710 or ECPA7_RS16505) and ECPA7_RS15730

20. 13-methyl-3-oxo-tetra-decanoyl-ACPNADP+ oxidoreductase, EC 1.1.1.100
   13-methyl-3-oxo-tetra-decanoyl-ACP + H+ + NADPH <-> 13-methyl-3-hydroxy-tetra-decanoyl-ACP + NADP+  (cytosol)
   Genes: ECPA7_RS15720 or ECPA7_RS16530

21. 13-methyl-3-hydroxy-tetra-decanoyl-ACP hydro-lyase, EC 4.2.1.59
   13-methyl-3-hydroxy-tetra-decanoyl-ACP -> 13-methyl-trans-tetra-dec-2-enoyl-ACP + H2O  (cytosol)

22. 13-methyl-trans-tetra-dec-2-enoyl-ACPNAD+ oxidoreductase (A-specific), EC 1.3.1.9
   13-methyl-trans-tetra-dec-2-enoyl-ACP + H+ + NADH -> 13-methyl-tetra-decanoyl-ACP + NAD+  (cytosol)
   Genes: ECPA7_RS14000

23. 13-methyl-tetra-decanoyl-ACPmalonyl-[acyl-carrier-protein] C-acyltransferase (decarboxylating), EC 2.3.1.41
   13-methyl-tetra-decanoyl-ACP + H+ + Malonyl-[acyl-carrier protein] -> 15-methyl-3-oxo-hexa-decanoyl-ACP + acyl carrier protein + CO2  (cytosol)
   Genes: ECPA7_RS15730 and (ECPA7_RS16505 or ECPA7_RS15710 or ECPA7_RS16510)

24. 15-methyl-3-oxo-hexa-decanoyl-ACPNADP+ oxidoreductase, EC 1.1.1.100
   15-methyl-3-oxo-hexa-decanoyl-ACP + H+ + NADPH <-> 15-methyl-3-hydroxy-hexa-decanoyl-ACP + NADP+  (cytosol)
   Genes: ECPA7_RS16530 or ECPA7_RS15720

25. 15-methyl-3-hydroxy-hexa-decanoyl-ACP hydro-lyase, EC 4.2.1.59
   15-methyl-3-hydroxy-hexa-decanoyl-ACP -> 15-methyl-trans-hexa-dec-2-enoyl-ACP + H2O  (cytosol)

26. 15-methyl-trans-hexa-dec-2-enoyl-ACPNAD+ oxidoreductase (A-specific), EC 1.3.1.9
   15-methyl-trans-hexa-dec-2-enoyl-ACP + H+ + NADH -> 15-methyl-hexa-decanoyl-ACP + NAD+  (cytosol)
   Genes: ECPA7_RS14000

27. 4-methyl-3-oxo-hexanoyl-ACPmalonyl-[acyl-carrier-protein] C-acyltransferase (decarboxylating), EC 2.3.1.41
   2-methylbutanoyl-ACP,2-methylbutyryl-ACP + H+ + Malonyl-[acyl-carrier protein] -> 4-methyl-3-oxo-hexanoyl-ACP + acyl carrier protein + CO2  (cytosol)
   Genes: ECPA7_RS15730 and (ECPA7_RS16510 or ECPA7_RS16505 or ECPA7_RS15710)

28. 4-methyl-3-oxo-hexanoyl-ACPNADP+ oxidoreductase, EC 1.1.1.100
   4-methyl-3-oxo-hexanoyl-ACP + H+ + NADPH <-> 4-methyl-3-hydroxy-hexanoyl-ACP + NADP+  (cytosol)
   Genes: ECPA7_RS16530 or ECPA7_RS15720

29. 4-methyl-3-hydroxy-hexanoyl-ACP hydro-lyase, EC 4.2.1.59
   4-methyl-3-hydroxy-hexanoyl-ACP -> 4-methyl-trans-hex-2-enoyl-ACP + H2O  (cytosol)

30. 4-methyl-trans-hex-2-enoyl-ACPNAD+ oxidoreductase (A-specific), EC 1.3.1.9
   4-methyl-trans-hex-2-enoyl-ACP + H+ + NADH -> 4-methyl-hexanoyl-ACP + NAD+  (cytosol)
   Genes: ECPA7_RS14000

31. 4-methyl-hexanoyl-ACPmalonyl-[acyl-carrier-protein] C-acyltransferase (decarboxylating), EC 2.3.1.41
   4-methyl-hexanoyl-ACP + H+ + Malonyl-[acyl-carrier protein] -> 6-methyl-3-oxo-octanoyl-ACP + acyl carrier protein + CO2  (cytosol)
   Genes: ECPA7_RS15730 and (ECPA7_RS16510 or ECPA7_RS16505 or ECPA7_RS15710)

32. 6-methyl-3-oxo-octanoyl-ACPNADP+ oxidoreductase, EC 1.1.1.100
   6-methyl-3-oxo-octanoyl-ACP + H+ + NADPH <-> 6-methyl-3-hydroxy-octanoyl-ACP + NADP+  (cytosol)
   Genes: ECPA7_RS15720 or ECPA7_RS16530

33. 6-methyl-3-hydroxy-octanoyl-ACP hydro-lyase, EC 4.2.1.59
   6-methyl-3-hydroxy-octanoyl-ACP -> 6-methyl-trans-oct-2-enoyl-ACP + H2O  (cytosol)

34. 6-methyl-trans-oct-2-enoyl-ACPNAD+ oxidoreductase (A-specific), EC 1.3.1.9
   6-methyl-trans-oct-2-enoyl-ACP + H+ + NADH -> 6-methyl-octanoyl-ACP + NAD+  (cytosol)
   Genes: ECPA7_RS14000

35. 6-methyl-octanoyl-ACPmalonyl-[acyl-carrier-protein] C-acyltransferase (decarboxylating), EC 2.3.1.41
   6-methyl-octanoyl-ACP + H+ + Malonyl-[acyl-carrier protein] -> 8-methyl-3-oxo-decanoyl-ACP + acyl carrier protein + CO2  (cytosol)
   Genes: (ECPA7_RS16510 or ECPA7_RS16505 or ECPA7_RS15710) and ECPA7_RS15730

36. 8-methyl-3-oxo-decanoyl-ACPNADP+ oxidoreductase, EC 1.1.1.100
   8-methyl-3-oxo-decanoyl-ACP + H+ + NADPH <-> 8-methyl-3-hydroxy-decanoyl-ACP + NADP+  (cytosol)
   Genes: ECPA7_RS16530 or ECPA7_RS15720

37. 8-methyl-3-hydroxy-decanoyl-ACP hydro-lyase, EC 4.2.1.59
   8-methyl-3-hydroxy-decanoyl-ACP -> 8-methyl-trans-dec-2-enoyl-ACP + H2O  (cytosol)

38. 8-methyl-trans-dec-2-enoyl-ACPNAD+ oxidoreductase (A-specific), EC 1.3.1.9
   8-methyl-trans-dec-2-enoyl-ACP + H+ + NADH -> 8-methyl-decanoyl-ACP + NAD+  (cytosol)
   Genes: ECPA7_RS14000

39. 8-methyl-decanoyl-ACPmalonyl-[acyl-carrier-protein] C-acyltransferase (decarboxylating), EC 2.3.1.41
   8-methyl-decanoyl-ACP + H+ + Malonyl-[acyl-carrier protein] -> 10-methyl-3-oxo-dodecanoyl-ACP + acyl carrier protein + CO2  (cytosol)
   Genes: (ECPA7_RS16505 or ECPA7_RS15710 or ECPA7_RS16510) and ECPA7_RS15730

40. 10-methyl-3-oxo-dodecanoyl-ACPNADP+ oxidoreductase, EC 1.1.1.100
   10-methyl-3-oxo-dodecanoyl-ACP + H+ + NADPH <-> 10-methyl-3-hydroxy-dodecanoyl-ACP + NADP+  (cytosol)
   Genes: ECPA7_RS15720 or ECPA7_RS16530

41. 10-methyl-3-hydroxy-dodecanoyl-ACP hydro-lyase, EC 4.2.1.59
   10-methyl-3-hydroxy-dodecanoyl-ACP -> 10-methyl-trans-dodec-2-enoyl-ACP + H2O  (cytosol)

42. 10-methyl-trans-dodec-2-enoyl-ACPNAD+ oxidoreductase (A-specific), EC 1.3.1.9
   10-methyl-trans-dodec-2-enoyl-ACP + H+ + NADH -> 10-methyl-dodecanoyl-ACP + NAD+  (cytosol)
   Genes: ECPA7_RS14000

43. 10-methyl-dodecanoyl-ACPmalonyl-[acyl-carrier-protein] C-acyltransferase (decarboxylating), EC 2.3.1.41
   10-methyl-dodecanoyl-ACP + H+ + Malonyl-[acyl-carrier protein] -> 12-methyl-3-oxo-tetra-decanoyl-ACP + acyl carrier protein + CO2  (cytosol)
   Genes: (ECPA7_RS16505 or ECPA7_RS15710 or ECPA7_RS16510) and ECPA7_RS15730

44. 12-methyl-3-oxo-tetra-decanoyl-ACPNADP+ oxidoreductase, EC 1.1.1.100
   12-methyl-3-oxo-tetra-decanoyl-ACP + H+ + NADPH <-> 12-methyl-3-hydroxy-tetra-decanoyl-ACP + NADP+  (cytosol)
   Genes: ECPA7_RS15720 or ECPA7_RS16530

45. 12-methyl-3-hydroxy-tetra-decanoyl-ACP hydro-lyase, EC 4.2.1.59
   12-methyl-3-hydroxy-tetra-decanoyl-ACP -> 12-methyl-trans-tetra-dec-2-enoyl-ACP + H2O  (cytosol)

46. 12-methyl-trans-tetra-dec-2-enoyl-ACPNAD+ oxidoreductase (A-specific), EC 1.3.1.9
   12-methyl-trans-tetra-dec-2-enoyl-ACP + H+ + NADH -> 12-methyl-tetra-decanoyl-ACP + NAD+  (cytosol)
   Genes: ECPA7_RS14000

47. 12-methyl-tetra-decanoyl-ACPmalonyl-[acyl-carrier-protein] C-acyltransferase (decarboxylating), EC 2.3.1.41
   12-methyl-tetra-decanoyl-ACP + H+ + Malonyl-[acyl-carrier protein] -> 14-methyl-3-oxo-hexa-decanoyl-ACP + acyl carrier protein + CO2  (cytosol)
   Genes: (ECPA7_RS16510 or ECPA7_RS16505 or ECPA7_RS15710) and ECPA7_RS15730

48. 14-methyl-3-oxo-hexa-decanoyl-ACPNADP+ oxidoreductase, EC 1.1.1.100
   14-methyl-3-oxo-hexa-decanoyl-ACP + H+ + NADPH <-> 14-methyl-3-hydroxy-hexa-decanoyl-ACP + NADP+  (cytosol)
   Genes: ECPA7_RS16530 or ECPA7_RS15720

49. 14-methyl-3-hydroxy-hexa-decanoyl-ACP hydro-lyase, EC 4.2.1.59
   14-methyl-3-hydroxy-hexa-decanoyl-ACP -> 14-methyl-trans-hexa-dec-2-enoyl-ACP + H2O  (cytosol)

50. 14-methyl-trans-hexa-dec-2-enoyl-ACPNAD+ oxidoreductase (A-specific), EC 1.3.1.9
   14-methyl-trans-hexa-dec-2-enoyl-ACP + H+ + NADH -> 14-methyl-hexa-decanoyl-ACP + NAD+  (cytosol)
   Genes: ECPA7_RS14000

51. 10-methyl-trans-undec-2-enoyl-ACPNAD+ oxidoreductase (A-specific), EC 1.3.1.9
   10-methyl-trans-undec-2-enoyl-ACP + H+ + NADH -> 10-methyl-undecanoyl-ACP + NAD+  (cytosol)
   Genes: ECPA7_RS14000

52. 10-methyl-undecanoyl-ACPmalonyl-[acyl-carrier-protein] C-acyltransferase (decarboxylating), EC 2.3.1.41
   10-methyl-undecanoyl-ACP + H+ + Malonyl-[acyl-carrier protein] -> 12-methyl-3-oxo-tridecanoyl-ACP + acyl carrier protein + CO2  (cytosol)
   Genes: ECPA7_RS15730 and (ECPA7_RS16510 or ECPA7_RS15710 or ECPA7_RS16505)

53. 12-methyl-3-oxo-tridecanoyl-ACPNADP+ oxidoreductase, EC 1.1.1.100
   12-methyl-3-oxo-tridecanoyl-ACP + H+ + NADPH <-> 12-methyl-3-hydroxy-tridecanoyl-ACP + NADP+  (cytosol)
   Genes: ECPA7_RS15720 or ECPA7_RS16530

54. 12-methyl-trans-tridec-2-enoyl-ACPNAD+ oxidoreductase (A-specific), EC 1.3.1.9
   12-methyl-trans-tridec-2-enoyl-ACP + H+ + NADH -> 12-methyl-tridecanoyl-ACP + NAD+  (cytosol)
   Genes: ECPA7_RS14000

55. 12-methyl-tridecanoyl-ACPmalonyl-[acyl-carrier-protein] C-acyltransferase (decarboxylating), EC 2.3.1.41
   12-methyl-tridecanoyl-ACP + H+ + Malonyl-[acyl-carrier protein] -> 14-methyl-3-oxo-pentadecanoyl-ACP + acyl carrier protein + CO2  (cytosol)
   Genes: ECPA7_RS15730 and (ECPA7_RS16510 or ECPA7_RS15710 or ECPA7_RS16505)

56. 14-methyl-3-oxo-pentadecanoyl-ACPNADP+ oxidoreductase, EC 1.1.1.100
   14-methyl-3-oxo-pentadecanoyl-ACP + H+ + NADPH <-> 14-methyl-3-hydroxy-pentadecanoyl-ACP + NADP+  (cytosol)
   Genes: ECPA7_RS16530 or ECPA7_RS15720

57. 14-methyl-trans-pentadec-2-enoyl-ACPNAD+ oxidoreductase (A-specific), EC 1.3.1.9
   14-methyl-trans-pentadec-2-enoyl-ACP + H+ + NADH -> 14-methyl-pentadecanoyl-ACP + NAD+  (cytosol)
   Genes: ECPA7_RS14000

58. 4-methyl-trans-pent-2-enoyl-ACPNAD+ oxidoreductase (A-specific), EC 1.3.1.9
   4-methyl-trans-pent-2-enoyl-ACP + H+ + NADH -> 4-methyl-pentanoyl-ACP + NAD+  (cytosol)
   Genes: ECPA7_RS14000

59. 4-methyl-pentanoyl-ACPmalonyl-[acyl-carrier-protein] C-acyltransferase (decarboxylating), EC 2.3.1.41
   4-methyl-pentanoyl-ACP + H+ + Malonyl-[acyl-carrier protein] -> 6-methyl-3-oxo-heptanoyl-ACP + acyl carrier protein + CO2  (cytosol)
   Genes: (ECPA7_RS16510 or ECPA7_RS16505 or ECPA7_RS15710) and ECPA7_RS15730

60. 6-methyl-3-oxo-heptanoyl-ACPNADP+ oxidoreductase, EC 1.1.1.100
   6-methyl-3-oxo-heptanoyl-ACP + H+ + NADPH <-> 6-methyl-3-hydroxy-heptanoyl-ACP + NADP+  (cytosol)
   Genes: ECPA7_RS15720 or ECPA7_RS16530

61. 6-methyl-trans-hept-2-enoyl-ACPNAD+ oxidoreductase (A-specific), EC 1.3.1.9
   6-methyl-trans-hept-2-enoyl-ACP + H+ + NADH -> 6-methyl-heptanoyl-ACP + NAD+  (cytosol)
   Genes: ECPA7_RS14000

62. 6-methyl-heptanoyl-ACPmalonyl-[acyl-carrier-protein] C-acyltransferase (decarboxylating), EC 2.3.1.41
   6-methyl-heptanoyl-ACP + H+ + Malonyl-[acyl-carrier protein] -> 8-methyl-3-oxo-nonanoyl-ACP + acyl carrier protein + CO2  (cytosol)
   Genes: (ECPA7_RS16510 or ECPA7_RS15710 or ECPA7_RS16505) and ECPA7_RS15730

63. 8-methyl-3-oxo-nonanoyl-ACPNADP+ oxidoreductase, EC 1.1.1.100
   8-methyl-3-oxo-nonanoyl-ACP + H+ + NADPH <-> 8-methyl-3-hydroxy-nonanoyl-ACP + NADP+  (cytosol)
   Genes: ECPA7_RS15720 or ECPA7_RS16530

64. 8-methyl-trans-non-2-enoyl-ACPNAD+ oxidoreductase (A-specific), EC 1.3.1.9
   8-methyl-trans-non-2-enoyl-ACP + H+ + NADH -> 8-methyl-nonanoyl-ACP + NAD+  (cytosol)
   Genes: ECPA7_RS14000

65. 8-methyl-nonanoyl-ACPmalonyl-[acyl-carrier-protein] C-acyltransferase (decarboxylating), EC 2.3.1.41
   8-methyl-nonanoyl-ACP + H+ + Malonyl-[acyl-carrier protein] -> 10-methyl-3-oxo-undecanoyl-ACP + acyl carrier protein + CO2  (cytosol)
   Genes: (ECPA7_RS16510 or ECPA7_RS15710 or ECPA7_RS16505) and ECPA7_RS15730

66. 10-methyl-3-oxo-undecanoyl-ACPNADP+ oxidoreductase, EC 1.1.1.100
   10-methyl-3-oxo-undecanoyl-ACP + H+ + NADPH <-> 10-methyl-3-hydroxy-undecanoyl-ACP + NADP+  (cytosol)
   Genes: ECPA7_RS15720 or ECPA7_RS16530

67. 3-hydroxyacyl-CoA dehydratase (3-hydroxyisobutyryl-CoA), EC 4.2.1.17
   2-Methylprop-2-enoyl-CoA + H2O -> (S)-3-Hydroxyisobutyryl-CoA  (cytosol)
   Genes: ECPA7_RS00230 or ECPA7_RS07640

68. 2-Methylprop-2-enoyl-CoA (2-Methylbut-2-enoyl-CoA), EC 4.2.1.17
   2-methylcrotonoyl-CoA(4-) + H2O <-> (2S,3S)-3-hydroxy-2-methylbutanoyl-CoA(4-)  (cytosol)
   Genes: ECPA7_RS07640 or ECPA7_RS00230

69. 3-hydroxyacyl-CoA dehydrogenase (2-Methylacetoacetyl-CoA), EC 1.1.1.35
   (2S,3S)-3-hydroxy-2-methylbutanoyl-CoA(4-) + NAD+ <-> 2-methylacetoacetyl-CoA(4-) + H+ + NADH  (cytosol)
   Genes: (ECPA7_RS00230 or ECPA7_RS07640) and unknown gene

70. Fatty-Acid- Coenzyme A Ligase (Tetradecanoate), EC 6.2.1.3
   ATP + CoA + tetradecanoate (n-C14:0) -> AMP + Diphosphate + Tetradecanoyl-CoA (n-C14:0CoA)  (cytosol)
   Genes: ECPA7_RS11315

71. C160 Fatty Acid Activation, EC 6.2.1.3
   ATP + CoA + Hexadecanoate (n-C16:0) -> AMP + Palmitoyl-CoA (n-C16:0CoA) + Diphosphate  (cytosol)
   Genes: ECPA7_RS11315

72. Fatty-Acid- Coenzyme A Ligase (Hexadecenoate)
   ATP + CoA + Hexadecenoate (n-C16:1) <-> AMP + Hexadecenoyl-CoA (n-C16:1CoA) + Diphosphate  (cytosol)
   Genes: ECPA7_RS11315

73. C180 Fatty Acid Activation, EC 6.2.1.3
   ATP + CoA + octadecanoate (n-C18:0) -> AMP + Diphosphate + Stearoyl-CoA (n-C18:0CoA)  (cytosol)
   Genes: ECPA7_RS11315

74. C181 Fatty Acid Activation, EC 6.2.1.3
   ATP + CoA + octadecenoate (n-C18:1) -> AMP + Octadecenoyl-CoA (n-C18:1CoA) + Diphosphate  (cytosol)
   Genes: ECPA7_RS11315

75. fatty-acid--CoA ligase (ANTEISO15), EC 6.2.1.3
   ATP + CoA + Fatty acid (Anteiso-C15:0) <-> fa4coa,Anteiso-C15:0 CoA Anteisopentadecanoyl-CoA + AMP + Diphosphate  (cytosol)
   Genes: ECPA7_RS11315

76. fatty-acid--CoA ligase (ANTEISO17), EC 6.2.1.3
   ATP + CoA + Fatty acid (Anteiso-C17:0) <-> fa12coa,Anteiso-C17:0 CoA Anteisoheptadecanoyl-CoA + AMP + Diphosphate  (cytosol)
   Genes: ECPA7_RS11315

77. fatty-acid--CoA ligase (ISO14), EC 6.2.1.3
   ATP + CoA + Fatty acid (Iso-C14:0) <-> AMP + fa1coa,Iso-C14:0 CoA Isotetradecanoyl-CoA + Diphosphate  (cytosol)
   Genes: ECPA7_RS11315

78. fatty-acid--CoA ligase (ISO15), EC 6.2.1.3
   ATP + CoA + Fatty acid (Iso-C15:0) <-> AMP + fa3coa,Iso-C15:0 CoA Isopentadecanoyl-CoA + Diphosphate  (cytosol)
   Genes: ECPA7_RS11315

79. fatty-acid--CoA ligase (ISO16), EC 6.2.1.3
   ATP + CoA + Fatty acid (iso-C16:0) <-> AMP + fa6coa,Iso-C16:0 CoA Isohexadecanoyl-CoA + Diphosphate  (cytosol)
   Genes: ECPA7_RS11315

80. fatty-acid--CoA ligase (ISO17), EC 6.2.1.3
   ATP + CoA + Fatty acid (Iso-C17:0) <-> AMP + fa11coa, Iso-C17:0 CoA Isoheptadecanoyl-CoA + Diphosphate  (cytosol)
   Genes: ECPA7_RS11315

81. 3-hydroxyacyl-CoA dehydrogenase (acetoacetyl-CoA), EC 1.1.1.35
   Acetoacetyl-CoA + H+ + NADH <-> (S)-3-hydroxybutanoyl-CoA(4-) + NAD+  (cytosol)
   Genes: (ECPA7_RS00230 or ECPA7_RS07640) and unknown gene

82. 3-hydroxyacyl-CoA dehydratase (3-hydroxybutanoyl-CoA), EC 4.2.1.17
   (S)-3-hydroxybutanoyl-CoA(4-) <-> crotonoyl-CoA(4-) + H2O  (cytosol)
   Genes: ECPA7_RS07640 or ECPA7_RS00230

83. 3-hydroxyacyl-CoA dehydrogenase (3-oxohexanoyl-CoA), EC 1.1.1.35
   3-Oxohexanoyl-CoA + H+ + NADH <-> (S)-3-Hydroxyhexanoyl-CoA + NAD+  (cytosol)
   Genes: (ECPA7_RS00230 or ECPA7_RS07640) and unknown gene

84. 3-hydroxyacyl-CoA dehydrogenase (3-oxooctanoyl-CoA), EC 1.1.1.35
   3-Oxooctanoyl-CoA + H+ + NADH <-> (S)-3-Hydroxyoctanoyl-CoA + NAD+  (cytosol)
   Genes: unknown gene and (ECPA7_RS07640 or ECPA7_RS00230)

85. 3-hydroxyacyl-CoA dehydratase (3-hydroxyoctanoyl-CoA), EC 4.2.1.17
   (S)-3-Hydroxyoctanoyl-CoA <-> H2O + trans-Oct-2-enoyl-CoA  (cytosol)
   Genes: ECPA7_RS00230 or ECPA7_RS07640

86. 3-hydroxyacyl-CoA dehydrogenase (3-oxodecanoyl-CoA), EC 1.1.1.35
   3-Oxodecanoyl-CoA + H+ + NADH <-> (S)-3-Hydroxydecanoyl-CoA + NAD+  (cytosol)
   Genes: unknown gene and (ECPA7_RS00230 or ECPA7_RS07640)

87. 3-hydroxyacyl-CoA dehydratase (3-hydroxydecanoyl-CoA), EC 4.2.1.17
   (S)-3-Hydroxydecanoyl-CoA <-> trans-Dec-2-enoyl-CoA + H2O  (cytosol)
   Genes: ECPA7_RS00230 or ECPA7_RS07640

88. 3-hydroxyacyl-CoA dehydrogenase (3-oxododecanoyl-CoA), EC 1.1.1.35
   3-Oxododecanoyl-CoA + H+ + NADH <-> (S)-3-Hydroxydodecanoyl-CoA + NAD+  (cytosol)
   Genes: (ECPA7_RS07640 or ECPA7_RS00230) and unknown gene

89. 3-hydroxyacyl-CoA dehydratase (3-hydroxydodecanoyl-CoA), EC 4.2.1.17
   (S)-3-Hydroxydodecanoyl-CoA <-> trans-Dodec-2-enoyl-CoA + H2O  (cytosol)
   Genes: ECPA7_RS00230 or ECPA7_RS07640

90. 3-hydroxyacyl-CoA dehydrogenase (3-oxotetradecanoyl-CoA), EC 1.1.1.35
   3-Oxotetradecanoyl-CoA + H+ + NADH <-> (S)-3-Hydroxytetradecanoyl-CoA + NAD+  (cytosol)
   Genes: (ECPA7_RS07640 or ECPA7_RS00230) and unknown gene

91. 3-hydroxyacyl-CoA dehydratase (3-hydroxytetradecanoyl-CoA), EC 4.2.1.17
   (S)-3-Hydroxytetradecanoyl-CoA <-> H2O + trans-Tetradec-2-enoyl-CoA  (cytosol)
   Genes: ECPA7_RS07640 or ECPA7_RS00230

92. 3-hydroxyacyl-CoA dehydrogenase (3-oxohexadecanoyl-CoA), EC 1.1.1.35
   3-oxopalmitoyl-CoA(4-) + H+ + NADH <-> (S)-3-Hydroxyhexadecanoyl-CoA + NAD+  (cytosol)
   Genes: (ECPA7_RS07640 or ECPA7_RS00230) and unknown gene

93. 3-hydroxyacyl-CoA dehydratase (3-hydroxyhexadecanoyl-CoA), EC 4.2.1.17
   (S)-3-Hydroxyhexadecanoyl-CoA <-> H2O + trans-Hexadec-2-enoyl-CoA  (cytosol)
   Genes: ECPA7_RS07640 or ECPA7_RS00230

94. 3-hydroxyadipyl-CoA dehydrogenase (NADH), EC 1.1.1.35
   (3S)-3-Hydroxyadipyl-CoA + NAD+ -> H+ + NADH + 3-Oxoadipyl-CoA  (cytosol)
   Genes: unknown gene and (ECPA7_RS00230 or ECPA7_RS07640)

95. beta-ketoacyl-ACP synthase, EC 2.3.1.41
   Acetyl-ACP + H+ + Malonyl-[acyl-carrier protein] -> acyl carrier protein + Acetoacetyl-ACP + CO2  (cytosol)
   Genes: (ECPA7_RS15730 and (ECPA7_RS16510 or ECPA7_RS15710 or ECPA7_RS16505)) or ECPA7_RS07720

96. 3-oxoacyl-[acyl-carrier-protein] reductase (n-C4:0), EC 1.1.1.100
   Acetoacetyl-ACP + H+ + NADPH <-> (3R)-3-Hydroxyacyl-[acyl-carrier protein] + NADP+  (cytosol)
   Genes: ECPA7_RS15720 or ECPA7_RS16530

97. 3-hydroxyacyl-[acyl-carrier-protein] dehydratase (n-C4:0), EC 4.2.1.59
   (3R)-3-Hydroxyacyl-[acyl-carrier protein] -> But-2-enoyl-[acyl-carrier protein] + H2O  (cytosol)

98. enoyl-[acyl-carrier-protein] reductase (NADH) (n-C4:0), EC 1.3.1.9
   But-2-enoyl-[acyl-carrier protein] + H+ + NADH -> Butyryl-ACP (n-C4:0ACP) + NAD+  (cytosol)
   Genes: ECPA7_RS14000

99. 3-oxoacyl-[acyl-carrier-protein] synthase (n-C6:0), EC 2.3.1.41
   Butyryl-ACP (n-C4:0ACP) + H+ + Malonyl-[acyl-carrier protein] -> 3-Oxohexanoyl-[acyl-carrier protein] + acyl carrier protein + CO2  (cytosol)
   Genes: ((ECPA7_RS16510 or ECPA7_RS15710 or ECPA7_RS16505) and ECPA7_RS15730) or ECPA7_RS07720

100. 3-oxoacyl-[acyl-carrier-protein] reductase (n-C6:0), EC 1.1.1.100
   3-Oxohexanoyl-[acyl-carrier protein] + H+ + NADPH <-> (R)-3-Hydroxyhexanoyl-[acyl-carrier protein] + NADP+  (cytosol)
   Genes: ECPA7_RS15720 or ECPA7_RS16530

101. 3-hydroxyacyl-[acyl-carrier-protein] dehydratase (n-C6:0), EC 4.2.1.59
   (R)-3-Hydroxyhexanoyl-[acyl-carrier protein] -> H2O + trans-Hex-2-enoyl-[acyl-carrier protein]  (cytosol)

102. enoyl-[acyl-carrier-protein] reductase (NADH) (n-C6:0), EC 1.3.1.9
   H+ + NADH + trans-Hex-2-enoyl-[acyl-carrier protein] -> Hexanoyl-ACP (n-C6:0ACP) + NAD+  (cytosol)
   Genes: ECPA7_RS14000

103. 3-oxoacyl-[acyl-carrier-protein] synthase (n-C8:0), EC 2.3.1.41
   H+ + Hexanoyl-ACP (n-C6:0ACP) + Malonyl-[acyl-carrier protein] -> 3-Oxooctanoyl-[acyl-carrier protein] + acyl carrier protein + CO2  (cytosol)
   Genes: (ECPA7_RS15730 and (ECPA7_RS16510 or ECPA7_RS16505 or ECPA7_RS15710)) or ECPA7_RS07720

104. 3-oxoacyl-[acyl-carrier-protein] reductase (n-C8:0), EC 1.1.1.100
   3-Oxooctanoyl-[acyl-carrier protein] + H+ + NADPH <-> (R)-3-Hydroxyoctanoyl-[acyl-carrier protein] + NADP+  (cytosol)
   Genes: ECPA7_RS15720 or ECPA7_RS16530

105. 3-hydroxyacyl-[acyl-carrier-protein] dehydratase (n-C8:0), EC 4.2.1.59
   (R)-3-Hydroxyoctanoyl-[acyl-carrier protein] -> H2O + trans-Oct-2-enoyl-[acyl-carrier protein]  (cytosol)

106. enoyl-[acyl-carrier-protein] reductase (NADH) (n-C8:0), EC 1.3.1.9
   H+ + NADH + trans-Oct-2-enoyl-[acyl-carrier protein] -> NAD+ + Octanoyl-ACP (n-C8:0ACP)  (cytosol)
   Genes: ECPA7_RS14000

107. 3-oxoacyl-[acyl-carrier-protein] synthase (n-C10:0), EC 2.3.1.41
   H+ + Malonyl-[acyl-carrier protein] + Octanoyl-ACP (n-C8:0ACP) -> 3-Oxodecanoyl-[acyl-carrier protein] + acyl carrier protein + CO2  (cytosol)
   Genes: (ECPA7_RS15730 and (ECPA7_RS16510 or ECPA7_RS15710 or ECPA7_RS16505)) or ECPA7_RS07720

108. 3-oxoacyl-[acyl-carrier-protein] reductase (n-C10:0), EC 1.1.1.100
   3-Oxodecanoyl-[acyl-carrier protein] + H+ + NADPH <-> (R)-3-Hydroxydecanoyl-[acyl-carrier protein] + NADP+  (cytosol)
   Genes: ECPA7_RS16530 or ECPA7_RS15720

109. 3-hydroxyacyl-[acyl-carrier-protein] dehydratase (n-C10:0), EC 4.2.1.59
   (R)-3-Hydroxydecanoyl-[acyl-carrier protein] -> H2O + trans-Dec-2-enoyl-[acyl-carrier protein]  (cytosol)

110. enoyl-[acyl-carrier-protein] reductase (NADH) (n-C10:0), EC 1.3.1.9
   H+ + NADH + trans-Dec-2-enoyl-[acyl-carrier protein] -> Decanoyl-ACP (n-C10:0ACP) + NAD+  (cytosol)
   Genes: ECPA7_RS14000

111. 3-oxoacyl-[acyl-carrier-protein] synthase (n-C12:0), EC 2.3.1.41
   Decanoyl-ACP (n-C10:0ACP) + H+ + Malonyl-[acyl-carrier protein] -> 3-Oxododecanoyl-[acyl-carrier protein] + acyl carrier protein + CO2  (cytosol)
   Genes: ((ECPA7_RS16510 or ECPA7_RS15710 or ECPA7_RS16505) and ECPA7_RS15730) or ECPA7_RS07720

112. 3-oxoacyl-[acyl-carrier-protein] reductase (n-C12:0), EC 1.1.1.100
   3-Oxododecanoyl-[acyl-carrier protein] + H+ + NADPH <-> (R)-3-Hydroxydodecanoyl-[acyl-carrier protein] + NADP+  (cytosol)
   Genes: ECPA7_RS15720 or ECPA7_RS16530

113. 3-hydroxyacyl-[acyl-carrier-protein] dehydratase (n-C12:0), EC 4.2.1.59
   (R)-3-Hydroxydodecanoyl-[acyl-carrier protein] -> H2O + trans-Dodec-2-enoyl-[acyl-carrier protein]  (cytosol)

114. enoyl-[acyl-carrier-protein] reductase (NADH) (n-C12:0), EC 1.3.1.9
   H+ + NADH + trans-Dodec-2-enoyl-[acyl-carrier protein] -> Dodecanoyl-ACP (n-C12:0ACP) + NAD+  (cytosol)
   Genes: ECPA7_RS14000

115. 3-oxoacyl-[acyl-carrier-protein] synthase (n-C14:0), EC 2.3.1.41
   Dodecanoyl-ACP (n-C12:0ACP) + H+ + Malonyl-[acyl-carrier protein] -> 3-Oxotetradecanoyl-[acyl-carrier protein] + acyl carrier protein + CO2  (cytosol)
   Genes: (ECPA7_RS15730 and (ECPA7_RS16510 or ECPA7_RS16505 or ECPA7_RS15710)) or ECPA7_RS07720

116. 3-oxoacyl-[acyl-carrier-protein] reductase (n-C14:0), EC 1.1.1.100
   3-Oxotetradecanoyl-[acyl-carrier protein] + H+ + NADPH <-> (R)-3-Hydroxytetradecanoyl-[acyl-carrier protein] + NADP+  (cytosol)
   Genes: ECPA7_RS15720 or ECPA7_RS16530

117. 3-hydroxyacyl-[acyl-carrier-protein] dehydratase (n-C14:0), EC 4.2.1.59
   (R)-3-Hydroxytetradecanoyl-[acyl-carrier protein] -> H2O + trans-Tetradec-2-enoyl-[acyl-carrier protein]  (cytosol)

118. enoyl-[acyl-carrier-protein] reductase (NADH) (n-C14:0), EC 1.3.1.9
   H+ + NADH + trans-Tetradec-2-enoyl-[acyl-carrier protein] -> Myristoyl-ACP (n-C14:0ACP) + NAD+  (cytosol)
   Genes: ECPA7_RS14000

119. 3-oxoacyl-[acyl-carrier-protein] synthase (n-C16:0), EC 2.3.1.41
   H+ + Malonyl-[acyl-carrier protein] + Myristoyl-ACP (n-C14:0ACP) -> 3-Oxohexadecanoyl-[acyl-carrier protein] + acyl carrier protein + CO2  (cytosol)
   Genes: ((ECPA7_RS16505 or ECPA7_RS15710 or ECPA7_RS16510) and ECPA7_RS15730) or ECPA7_RS07720

120. 3-oxoacyl-[acyl-carrier-protein] reductase (n-C16:0), EC 1.1.1.100
   3-Oxohexadecanoyl-[acyl-carrier protein] + H+ + NADPH <-> R-3-hydroxypalmitoyl-[acyl-carrier protein] + NADP+  (cytosol)
   Genes: ECPA7_RS15720 or ECPA7_RS16530

121. 3-hydroxyacyl-[acyl-carrier-protein] dehydratase (n-C16:0), EC 4.2.1.59
   R-3-hydroxypalmitoyl-[acyl-carrier protein] -> H2O + trans-Hexadec-2-enoyl-[acyl-carrier protein]  (cytosol)

122. enoyl-[acyl-carrier-protein] reductase (NADH) (n-C16:0), EC 1.3.1.9
   H+ + NADH + trans-Hexadec-2-enoyl-[acyl-carrier protein] -> NAD+ + Palmitoyl-ACP (n-C16:0ACP)  (cytosol)
   Genes: ECPA7_RS14000

123. 3-oxoacyl-[acyl-carrier-protein] synthase (n-C18:0), EC 2.3.1.41
   H+ + Malonyl-[acyl-carrier protein] + Palmitoyl-ACP (n-C16:0ACP) -> 3-Oxooctadecanoyl-[acyl-carrier protein] + acyl carrier protein + CO2  (cytosol)
   Genes: ECPA7_RS15730 and (ECPA7_RS16505 or ECPA7_RS15710 or ECPA7_RS16510)

124. 3-oxoacyl-[acyl-carrier-protein] reductase (n-C18:0), EC 1.1.1.100
   3-Oxooctadecanoyl-[acyl-carrier protein] + H+ + NADPH <-> (R)-3-Hydroxyoctadecanoyl-[acyl-carrier protein] + NADP+  (cytosol)
   Genes: ECPA7_RS16530 or ECPA7_RS15720

125. 3-hydroxyacyl-[acyl-carrier-protein] dehydratase (n-C18:0), EC 4.2.1.59
   (R)-3-Hydroxyoctadecanoyl-[acyl-carrier protein] -> H2O + trans-octadec-2-enoyl-[acyl-carrier protein]  (cytosol)

126. enoyl-[acyl-carrier-protein] reductase (NADH) (n-C18:0), EC 1.3.1.9
   H+ + NADH + trans-octadec-2-enoyl-[acyl-carrier protein] -> NAD+ + Octadecanoyl-ACP (n-C18:0ACP)  (cytosol)
   Genes: ECPA7_RS14000

Subsystem: Fatty acid synthesis